Model Exported from COBRA Toolbox (emilpaulitz/PCM): MetaCyc:glyoxylate cycle
Organism: an organism or community that the file does not name
5 reactions and 2 genes.

1. (S)-malate:NAD+ oxidoreductase, EC 1.1.1.37
   Malate + Nicotinamide adenine dinucleotide + 0.00206286 prot_G00648 => Nicotinamide adenine dinucleotide - reduced + Oxaloacetate + H+, proton  (chloroplast)
   Genes: ATCol_0_3G42020

2. (S)-malate:NAD+ oxidoreductase (reversible), EC 1.1.1.37
   Nicotinamide adenine dinucleotide - reduced + Oxaloacetate + H+, proton + 0.0021426 prot_G00648 => Malate + Nicotinamide adenine dinucleotide  (chloroplast)
   Genes: ATCol_0_3G42020

3. acetyl-CoA:oxaloacetate C-acetyltransferase (thioester-hydrolysing), EC 2.3.3.1, 2.3.3.3, 2.3.3.5, 2.3.3.16
   H2O, water + [FA0705] CoA 2:0 [Acetyl coenzyme A] + Oxaloacetate + 0.448643 prot_standard => H+, proton + Citrate + Coenzyme A  (chloroplast)

4. citrate hydro-lyase (cis-aconitate-forming), EC 4.2.1.3
   Citrate + 4.73255 prot_G00492 => H2O, water + cis-Aconitate  (chloroplast)
   Genes: ATCol_0_2G19020

5. citrate hydro-lyase (cis-aconitate-forming) (reversible), EC 4.2.1.3
   H2O, water + cis-Aconitate + 4.82356 prot_G00492 => Citrate  (chloroplast)
   Genes: ATCol_0_2G19020

Genes: ATCol_0_3G42020, ATCol_0_2G19020